# Sulfur Metabolism (Butanesulfonate) (SMP0438694)

Organism: Fusobacterium nucleatum subsp. nucleatum ATCC 25586
Category: Metabolite Pathway / Metabolic
Propagated by homology from SMP0000940

## Description
The sulfur metabolism pathway starts in three possible ways. The first is the uptake of sulfate through an active transport reaction via a sulfate transport system containing an ATP-binding protein which hydrolyses ATP. Sulfate is converted by the sulfate adenylyltransferase enzymatic complex to adenosine phosphosulfate through the addition of adenine from a molecule of ATP, along with one phosphate group. Adenosine phosphosulfate is further converted to phoaphoadenosine phosphosulfate through an ATP hydrolysis and dehydrogenation reaction by the adenylyl-sulfate kinase. Phoaphoadenosine phosphosulfate is finally dehydrogenated and converted to sulfite by phosphoadenosine phosphosulfate reductase. This reaction requires magnesium, and adenosine 3',5'-diphosphate is the bi-product. A thioredoxin is also oxidized. Sulfite can also be produced from the dehydrogenation of cyanide along with the conversion of thiosulfate to thiocyanate by the thiosulfate sulfurtransferase enzymatic complex. Sulfite next undergoes a series of reactions that lead to the production of pyruvic acid, which is a precursor for pathways such as gluconeogenesis. The first reaction in this series is the conversion of sulfite to hydrogen sulfide through hygrogenation and the deoxygenation of sulfite to form a water molecule. The reaction is catalyzed by the sulfite reductase [NADPH] flavoprotein alpha and beta components. Siroheme, 4Fe-4S, flavin mononucleotide, and FAD function as cofactors or prosthetic groups. Hydrogen sulfide next undergoes dehydrogenation in a reversible reaction to form L-Cysteine and acetic acid, via the cysteine synthase complex and the coenzyme pyridoxal 5'-phosphate. L-Cysteine is dehydrogenated and converted to 2-aminoacrylic acid (a bronsted acid) and hydrogen sulfide(which may be reused) by a larger enzymatic complex composed of cysteine synthase A/B, protein malY, cystathionine-β-lyase, and tryptophanase, along with the coenzyme pyridoxal 5'-phosphate. 2-aminoacrylic acid isomerizes to 2-iminopropanoate, which along with a water molecule and a hydrogen ion is lastly converted to pyruvic acid and ammonium in a spontaneous fashion. The second possible initial starting point for sulfur metabolism is the import of taurine(an alternate sulfur source) into the cytoplasm via the taurine ABC transporter complex. Taurine, oxoglutaric acid, and oxygen are converted to sulfite by the alpha-ketoglutarate-dependent taurine dioxygenase. Carbon dioxide, succinic acid, and aminoacetaldehyde are bi-products of this reaction. Sulfite next enters pyruvic acid synthesis as already described. The third variant of sulfur metabolism starts with the import of an alkyl sulfate, in this case 1-butanesulfonate, into the cytoplasm via an aliphatic sulfonate ABC transporter complex which hydrolyses ATP. 1-butanesulfonate is dehydrogenated and along with oxygen is converted to sulfite and betaine aldehyde by the FMNH2-dependent alkanesulfonate monooxygenase enzyme. Water and flavin mononucleotide(which is used in a subsequent reaction as a prosthetic group) are also produced. Sulfite is next converted to pyruvic acid by the process already described.